One subsystem of Path2Models BMID000000140728, a genome-scale metabolic model of Shewanella sp. (strain W3-18-1): 14 reactions and 20 genes.
The model assigns no subsystems; reactions are grouped by the KEGG pathway of their KEGG reaction, so a group may be only a fragment of its pathway. Arrows are two-way because the pipeline did not curate directions.

reaction | equation | compartment | EC | gene rule | PMID
Hydrogen selenide:NADP+ oxidoreductase | 2 H(+) + 3 H2O + 3 NADP(+) + hydrogen selenide <-> 5 H(+) + selenous acid + 3 NADPH | intracellular | 1.8.1.2, 1.8.1.9 | Sputw3181_1998 | -
R09367 | H(+) + selenous acid + 4 glutathione <-> glutathione disulfide(2-) + 3 H2O + selenodiglutathione(2-) | intracellular | - | - | -
ATP:selenide, water phosphotransferase | H2O + ATP + hydrogen selenide <-> H(+) + selenophosphate + AMP + phosphate | intracellular | 2.7.9.3 | Sputw3181_3680 or MetaCyc_GCOY_3791_MONOMER | -
selenophosphate:L-seryl-tRNASec selenium transferase | H(+) + phosphate + L-selenocysteinyl-tRNA(Sec) <-> selenophosphate + L-seryl-tRNA(Sec) | intracellular | 2.9.1.1 | - | -
L-selenocysteine selenide-lyase (L-alanine-forming) | H(+) + L-alanine zwitterion + an oxidized electron acceptor + hydrogen selenide <-> AH2 + L-selenocysteine zwitterion | intracellular | 4.4.1.16 | Sputw3181_3333 or MetaCyc_GCOY_3437_MONOMER | -
O-phosphorylhomoserine:selenocysteine Se-(3-amino-3-carboxypropyl)transferase | H(+) + O-phosphonato-L-homoserine(2-) + L-selenocysteine zwitterion <-> H(+) + L-selenocystathionine + phosphate | intracellular | 2.5.1.-, 2.5.1.48 | Sputw3181_3554 | -
O4-succinyl-L-homoserine:L-selenocysteine Se-(3-amino-3-carboxypropyl)transferase | H(+) + L-selenocystathionine + succinate(2-) <-> L-selenocysteine zwitterion + O-succinyl-L-homoserinate(1-) | intracellular | 2.5.1.48 | Sputw3181_3554 | -
Selenocystathionine L-homocysteine-lyase (deaminating) | 2 H(+) + NH4(+) + pyruvate + selenohomocysteine <-> 2 H(+) + L-selenocystathionine + H2O | intracellular | 4.4.1.8 | Sputw3181_2289 or MetaCyc_GCOY_2367_MONOMER | -
ATP:selenate adenylyltransferase | 2 H(+) + selenic acid + ATP <-> 2 H(+) + diphosphate(3-) + adenosine 5'-phosphoselenate | intracellular | 2.7.7.4 | Sputw3181_0902 or Sputw3181_0903 or MetaCyc_GCOY_922_MONOMER or MetaCyc_GCOY_923_MONOMER | -
Selenomethionine:tRNAMet ligase (AMP-forming) | diphosphate(3-) + AMP + Sem-tRNA(Met) <-> L-selenomethionine + ATP + tRNA(Met) | intracellular | 6.1.1.10 | Sputw3181_1789 | -
Selenomethionine methanethiol-lyase (deaminating) | NH4(+) + 2-oxobutanoate + methylselenol <-> L-selenomethionine + H2O | intracellular | 4.4.1.1, 4.4.1.11 | Sputw3181_2594 or Sputw3181_3444 | -
5-methyltetrahydropteroyltri-L-glutamate:L-selenohomocysteine Se-methyltransferase | 5 H(+) + L-selenomethionine + tetrahydropteroyltri-L-glutamate(4-) <-> 5 H(+) + selenohomocysteine + 5-methyltetrahydropteroyltri-L-glutamate(4-) | intracellular | 2.1.1.13, 2.1.1.14 | Sputw3181_0771 or Sputw3181_0982 or Sputw3181_1250 or MetaCyc_GCOY_791_MONOMER or MetaCyc_GCOY_1281_MONOMER | -
Se-methyl-L-selenocysteine methaneselenol-lyase (deaminating; pyruvate-forming) | H2O + Se-methyl-L-selenocysteine zwitterion <-> NH4(+) + pyruvate + methylselenol | intracellular | 4.4.1.16 | Sputw3181_3333 | -
methaneselenol:NADP+ oxidoreductase | 2 H2O + 2 NADP(+) + methylselenol <-> 2 H(+) + Methylselenic acid + 2 NADPH | intracellular | 1.8.1.9 | Sputw3181_1998 | -

Subsystem: Selenocompound metabolism